A KEGG organism pathway
Organism: Loktanella salsilacus (Prokaryotes > Bacteria > Alphaproteobacteria > Loktanella) (part 1 of 2)
Genes are placed on KEGG's reference pathway by orthology. The organism may not use every step.

Reaction sequence 1:
1) Pyruvate <=> (S)-2-Acetolactate. (S)-2-Acetolactate + CO2 <=> 2 Pyruvate (R00226, EC 2.2.1.6). Catalysed by acetolactate synthase I/II/III large subunit: KBK07_02525, KBK07_08345; acetolactate synthase I/III small subunit: ilvN (KBK07_08350).
2) (S)-2-Acetolactate <=> 3-Hydroxy-3-methyl-2-oxobutanoic acid (R05071, EC 1.1.1.86). Catalysed by ketol-acid reductoisomerase: ilvC (KBK07_10180).
3) 3-Hydroxy-3-methyl-2-oxobutanoic acid <=> (R)-2,3-Dihydroxy-3-methylbutanoate. (R)-2,3-Dihydroxy-3-methylbutanoate + NADP+ <=> 3-Hydroxy-3-methyl-2-oxobutanoic acid + NADPH + H+ (R04440, EC 1.1.1.86). Catalysed by ketol-acid reductoisomerase: ilvC.
  Alternative to steps 2-3: (S)-2-Acetolactate => (R)-2,3-Dihydroxy-3-methylbutanoate. (R)-2,3-Dihydroxy-3-methylbutanoate + NADP+ <=> (S)-2-Acetolactate + NADPH + H+ (R04439, EC 1.1.1.86). Catalysed by ketol-acid reductoisomerase: ilvC.
4) (R)-2,3-Dihydroxy-3-methylbutanoate <=> 3-Methyl-2-oxobutanoic acid. (R)-2,3-Dihydroxy-3-methylbutanoate <=> 3-Methyl-2-oxobutanoic acid + H2O (R04441, EC 4.2.1.9). Catalysed by dihydroxy-acid dehydratase: ilvD (KBK07_12065).
5) 3-Methyl-2-oxobutanoic acid <=> L-Valine. L-Valine + 2-Oxoglutarate <=> 3-Methyl-2-oxobutanoic acid + L-Glutamate (R01214, EC 2.6.1.42). Catalysed by branched-chain amino acid aminotransferase: KBK07_01565, KBK07_14825.
6) New starting compound: 2-Oxobutanoate <=> (S)-2-Aceto-2-hydroxybutanoate. Pyruvate + 2-Oxobutanoate <=> (S)-2-Aceto-2-hydroxybutanoate + CO2 (R08648, EC 2.2.1.6). Catalysed by acetolactate synthase I/II/III large subunit: KBK07_02525, KBK07_08345; acetolactate synthase I/III small subunit: ilvN.
7) (S)-2-Aceto-2-hydroxybutanoate <=> (R)-3-Hydroxy-3-methyl-2-oxopentanoate (R05069, EC 1.1.1.86). Catalysed by ketol-acid reductoisomerase: ilvC.
8) (R)-3-Hydroxy-3-methyl-2-oxopentanoate <=> (R)-2,3-Dihydroxy-3-methylpentanoate. (R)-2,3-Dihydroxy-3-methylpentanoate + NADP+ <=> (R)-3-Hydroxy-3-methyl-2-oxopentanoate + NADPH + H+ (R05068, EC 1.1.1.86). Catalysed by ketol-acid reductoisomerase: ilvC.
9) (R)-2,3-Dihydroxy-3-methylpentanoate <=> (S)-3-Methyl-2-oxopentanoic acid. (R)-2,3-Dihydroxy-3-methylpentanoate <=> (S)-3-Methyl-2-oxopentanoic acid + H2O (R05070, EC 4.2.1.9). Catalysed by dihydroxy-acid dehydratase: ilvD.
10) (S)-3-Methyl-2-oxopentanoic acid <=> L-Isoleucine. L-Isoleucine + 2-Oxoglutarate <=> (S)-3-Methyl-2-oxopentanoic acid + L-Glutamate (R02199, EC 2.6.1.42). Catalysed by branched-chain amino acid aminotransferase: KBK07_01565, KBK07_14825.

Reaction sequence 2:
1) D-Glyceraldehyde 3-phosphate + Pyruvate <=> 1-Deoxy-D-xylulose 5-phosphate. Pyruvate + D-Glyceraldehyde 3-phosphate <=> 1-Deoxy-D-xylulose 5-phosphate + CO2 (R05636, EC 2.2.1.7). Catalysed by 1-deoxy-D-xylulose-5-phosphate synthase: KBK07_14790.
2) 1-Deoxy-D-xylulose 5-phosphate <=> 2-C-Methyl-D-erythritol 4-phosphate. 2-C-Methyl-D-erythritol 4-phosphate + NADP+ <=> 1-Deoxy-D-xylulose 5-phosphate + NADPH + H+ (R05688, EC 1.1.1.267). Catalysed by 1-deoxy-D-xylulose-5-phosphate reductoisomerase: KBK07_06730.
3) 2-C-Methyl-D-erythritol 4-phosphate <=> 4-(Cytidine 5'-diphospho)-2-C-methyl-D-erythritol. 2-C-Methyl-D-erythritol 4-phosphate + CTP <=> 4-(Cytidine 5'-diphospho)-2-C-methyl-D-erythritol + Diphosphate (R05633, EC 2.7.7.60). Catalysed by 2-C-methyl-D-erythritol 4-phosphate cytidylyltransferase / 2-C-methyl-D-erythritol 2,4-cyclodiphosphate synthase: KBK07_06845.
4) 4-(Cytidine 5'-diphospho)-2-C-methyl-D-erythritol <=> 2-Phospho-4-(cytidine 5'-diphospho)-2-C-methyl-D-erythritol. 4-(Cytidine 5'-diphospho)-2-C-methyl-D-erythritol + ATP <=> 2-Phospho-4-(cytidine 5'-diphospho)-2-C-methyl-D-erythritol + ADP (R05634, EC 2.7.1.148). Catalysed by 4-diphosphocytidyl-2-C-methyl-D-erythritol kinase: KBK07_12160.
5) 2-Phospho-4-(cytidine 5'-diphospho)-2-C-methyl-D-erythritol <=> 2-C-Methyl-D-erythritol 2,4-cyclodiphosphate. 2-Phospho-4-(cytidine 5'-diphospho)-2-C-methyl-D-erythritol <=> 2-C-Methyl-D-erythritol 2,4-cyclodiphosphate + CMP (R05637, EC 4.6.1.12). Catalysed by 2-C-methyl-D-erythritol 4-phosphate cytidylyltransferase / 2-C-methyl-D-erythritol 2,4-cyclodiphosphate synthase: KBK07_06845.
6) 2-C-Methyl-D-erythritol 2,4-cyclodiphosphate <=> 1-Hydroxy-2-methyl-2-butenyl 4-diphosphate. 2-C-Methyl-D-erythritol 2,4-cyclodiphosphate + 2 Reduced ferredoxin <=> 1-Hydroxy-2-methyl-2-butenyl 4-diphosphate + H2O + 2 Oxidized ferredoxin (R08689, EC 1.17.7.1). Catalysed by (E)-4-hydroxy-3-methylbut-2-enyl-diphosphate synthase: ispG (KBK07_05615). Alternatively: 1-Hydroxy-2-methyl-2-butenyl 4-diphosphate + H2O + Oxidized flavodoxin <=> 2-C-Methyl-D-erythritol 2,4-cyclodiphosphate + Reduced flavodoxin (R10859, EC 1.17.7.3). Catalysed by (E)-4-hydroxy-3-methylbut-2-enyl-diphosphate synthase: ispG.
7) 1-Hydroxy-2-methyl-2-butenyl 4-diphosphate <=> Isopentenyl diphosphate. 1-Hydroxy-2-methyl-2-butenyl 4-diphosphate + 2 Reduced ferredoxin + 2 H+ <=> Isopentenyl diphosphate + 2 Oxidized ferredoxin + H2O (R05884, EC 1.17.7.4). Catalysed by 4-hydroxy-3-methylbut-2-en-1-yl diphosphate reductase: ispH (KBK07_00620).
8) Isopentenyl diphosphate <=> Dimethylallyl diphosphate (R01123, EC 5.3.3.2). Catalysed by isopentenyl-diphosphate Delta-isomerase: idi (KBK07_15835).

Reaction sequence 3:
1) Phosphoenolpyruvate + D-Erythrose 4-phosphate <=> 2-Dehydro-3-deoxy-D-arabino-heptonate 7-phosphate. Phosphoenolpyruvate + D-Erythrose 4-phosphate + H2O <=> 2-Dehydro-3-deoxy-D-arabino-heptonate 7-phosphate + Orthophosphate (R01826, EC 2.5.1.54). Catalysed by 3-deoxy-7-phosphoheptulonate synthase: KBK07_07730.
2) 2-Dehydro-3-deoxy-D-arabino-heptonate 7-phosphate <=> 3-Dehydroquinate. 2-Dehydro-3-deoxy-D-arabino-heptonate 7-phosphate <=> 3-Dehydroquinate + Orthophosphate (R03083, EC 4.2.3.4). Catalysed by 3-dehydroquinate synthase: aroB (KBK07_06665).
3) 3-Dehydroquinate <=> 3-Dehydroshikimate. 3-Dehydroquinate <=> 3-Dehydroshikimate + H2O (R03084, EC 4.2.1.10). Catalysed by 3-dehydroquinate dehydratase II: aroQ (KBK07_13225).
4) 3-Dehydroshikimate <=> Shikimate. Shikimate + NADP+ <=> 3-Dehydroshikimate + NADPH + H+ (R02413, EC 1.1.1.25). Catalysed by shikimate dehydrogenase: KBK07_15230.
5) Shikimate <=> Shikimate 3-phosphate. ATP + Shikimate <=> ADP + Shikimate 3-phosphate (R02412, EC 2.7.1.71). Catalysed by shikimate kinase: KBK07_06660.
6) Shikimate 3-phosphate <=> 5-O-(1-Carboxyvinyl)-3-phosphoshikimate. Phosphoenolpyruvate + Shikimate 3-phosphate <=> Orthophosphate + 5-O-(1-Carboxyvinyl)-3-phosphoshikimate (R03460, EC 2.5.1.19). Catalysed by 3-phosphoshikimate 1-carboxyvinyltransferase: aroA (KBK07_03290).
7) 5-O-(1-Carboxyvinyl)-3-phosphoshikimate <=> Chorismate. 5-O-(1-Carboxyvinyl)-3-phosphoshikimate <=> Chorismate + Orthophosphate (R01714, EC 4.2.3.5). Catalysed by chorismate synthase: aroC (KBK07_13870).

Reaction sequence 4:
1) Chorismate <=> Anthranilate. Chorismate + Ammonia <=> Anthranilate + Pyruvate + H2O (R00985, EC 4.1.3.27). Catalysed by anthranilate synthase component I: KBK07_05950; anthranilate synthase component II: KBK07_05930. Alternatively: Chorismate + L-Glutamine <=> Anthranilate + Pyruvate + L-Glutamate (R00986, EC 4.1.3.27). Catalysed by anthranilate synthase component I: KBK07_05950; anthranilate synthase component II: KBK07_05930.
2) Anthranilate <=> N-(5-Phospho-D-ribosyl)anthranilate. N-(5-Phospho-D-ribosyl)anthranilate + Diphosphate <=> Anthranilate + 5-Phospho-alpha-D-ribose 1-diphosphate (R01073, EC 2.4.2.18). Catalysed by anthranilate phosphoribosyltransferase: trpD (KBK07_05925).
3) N-(5-Phospho-D-ribosyl)anthranilate <=> 1-(2-Carboxyphenylamino)-1-deoxy-D-ribulose 5-phosphate (R03509, EC 5.3.1.24). Catalysed by phosphoribosylanthranilate isomerase: KBK07_03320.
4) 1-(2-Carboxyphenylamino)-1-deoxy-D-ribulose 5-phosphate <=> Indoleglycerol phosphate. 1-(2-Carboxyphenylamino)-1-deoxy-D-ribulose 5-phosphate <=> Indoleglycerol phosphate + CO2 + H2O (R03508, EC 4.1.1.48). Catalysed by indole-3-glycerol phosphate synthase: trpC (KBK07_05915).
5) Indoleglycerol phosphate <=> L-Tryptophan. L-Serine + Indoleglycerol phosphate <=> L-Tryptophan + D-Glyceraldehyde 3-phosphate + H2O (R02722, EC 4.2.1.20). Catalysed by tryptophan synthase alpha chain: trpA (KBK07_02675); tryptophan synthase beta chain: trpB (KBK07_03325).

Reaction sequence 5:
1) D-Glucose 1-phosphate <=> ADP-glucose. ATP + D-Glucose 1-phosphate <=> Diphosphate + ADP-glucose (R00948, EC 2.7.7.27). Catalysed by glucose-1-phosphate adenylyltransferase: glgC (KBK07_13335).
2) ADP-glucose <=> Amylose. ADP-glucose + Amylose <=> ADP + Amylose (R02421, EC 2.4.1.21). Catalysed by starch synthase: glgA (KBK07_13330).
3) Amylose <=> Starch (R02110, EC 2.4.1.18). Catalysed by 1,4-alpha-glucan branching enzyme: glgB (KBK07_13340).
4) Starch <=> Maltodextrin. Starch + n H2O <=> (n+1) Maltodextrin (R11261, EC 3.2.1.68). Catalysed by isoamylase: glgX (KBK07_13325), glgX (KBK07_13655).
5) Maltodextrin <=> 1-alpha-D-[(1->4)-alpha-D-Glucosyl](n-1)-alpha-D-glucopyranoside (R01824, EC 5.4.99.15). Catalysed by (1->4)-alpha-D-glucan 1-alpha-D-glucosylmutase: treY (KBK07_13650).
6) 1-alpha-D-[(1->4)-alpha-D-Glucosyl](n-1)-alpha-D-glucopyranoside <=> alpha,alpha-Trehalose. 1-alpha-D-[(1->4)-alpha-D-Glucosyl](n-1)-alpha-D-glucopyranoside + H2O <=> alpha,alpha-Trehalose + Maltodextrin (R11256, EC 3.2.1.141). Catalysed by maltooligosyltrehalose trehalohydrolase: treZ (KBK07_13645).

Reaction sequence 6:
1) 3-Methyl-2-oxobutanoic acid + Acetyl-CoA <=> alpha-Isopropylmalate. alpha-Isopropylmalate + CoA <=> Acetyl-CoA + 3-Methyl-2-oxobutanoic acid + H2O (R01213, EC 2.3.3.13). Catalysed by 2-isopropylmalate synthase: KBK07_02340, cimA (KBK07_06520).
2) alpha-Isopropylmalate <=> (2R,3S)-3-Isopropylmalate. alpha-Isopropylmalate <=> 2-Isopropylmaleate + H2O (R03968, EC 4.2.1.33). Catalysed by 3-isopropylmalate/(R)-2-methylmalate dehydratase large subunit: leuC (KBK07_15515); 3-isopropylmalate/(R)-2-methylmalate dehydratase small subunit: leuD (KBK07_15510). Then: (2R,3S)-3-Isopropylmalate <=> 2-Isopropylmaleate + H2O (R04001, EC 4.2.1.33). Catalysed by 3-isopropylmalate/(R)-2-methylmalate dehydratase large subunit: leuC; 3-isopropylmalate/(R)-2-methylmalate dehydratase small subunit: leuD.
3) (2R,3S)-3-Isopropylmalate => 4-Methyl-2-oxopentanoate. (2R,3S)-3-Isopropylmalate + NAD+ <=> (2S)-2-Isopropyl-3-oxosuccinate + NADH + H+ (R04426, EC 1.1.1.85). Catalysed by 3-isopropylmalate dehydrogenase: KBK07_12650, leuB (KBK07_15495). Then: 4-Methyl-2-oxopentanoate + CO2 <=> (2S)-2-Isopropyl-3-oxosuccinate (R01652). Non-enzymatic.

Reaction sequence 7:
1) D-Glucose 1-phosphate <=> dTDP-glucose. dTTP + D-Glucose 1-phosphate <=> Diphosphate + dTDP-glucose (R02328, EC 2.7.7.24). Catalysed by glucose-1-phosphate thymidylyltransferase: rfbA (KBK07_16020).
2) dTDP-glucose <=> dTDP-4-oxo-6-deoxy-D-glucose. dTDP-glucose <=> dTDP-4-oxo-6-deoxy-D-glucose + H2O (R06513, EC 4.2.1.46). Catalysed by dTDP-glucose 4,6-dehydratase: rfbB (KBK07_16010).
3) dTDP-4-oxo-6-deoxy-D-glucose <=> dTDP-4-dehydro-beta-L-rhamnose (R06514, EC 5.1.3.13). Catalysed by dTDP-4-dehydrorhamnose 3,5-epimerase: rfbC (KBK07_16005).
4) dTDP-4-dehydro-beta-L-rhamnose <=> dTDP-L-rhamnose. dTDP-L-rhamnose + NADP+ <=> dTDP-4-dehydro-beta-L-rhamnose + NADPH + H+ (R02777, EC 1.1.1.133). Catalysed by dTDP-4-dehydrorhamnose reductase: rfbD (KBK07_16015).

Reaction sequence 8:
1) Chorismate <=> Prephenate (R01715, EC 5.4.99.5). Catalysed by chorismate mutase: KBK07_13915.
2) Prephenate <=> Phenylpyruvate. Prephenate <=> Phenylpyruvate + H2O + CO2 (R01373, EC 4.2.1.51). Catalysed by prephenate dehydratase: KBK07_02720.
3) Phenylpyruvate <=> L-Phenylalanine. L-Phenylalanine + 2-Oxoglutarate <=> Phenylpyruvate + L-Glutamate (R00694, EC 2.6.1.1, 2.6.1.57, 2.6.1.9). Catalysed by aspartate aminotransferase: KBK07_03740; histidinol-phosphate aminotransferase: KBK07_11305, KBK07_13205; aromatic-amino-acid transaminase: KBK07_02455.

Reaction sequence 9:
1) Chorismate <=> Prephenate. Reaction R01715 (KBK07_13915), as in step 1 of reaction sequence 8.
2) Prephenate <=> L-Arogenate. Oxaloacetate + L-Arogenate <=> L-Aspartate + Prephenate (R01731, EC 2.6.1.57). Catalysed by aromatic-amino-acid transaminase: KBK07_02455.
3) L-Arogenate <=> L-Tyrosine. L-Arogenate + NAD+ <=> L-Tyrosine + CO2 + NADH + H+ (R00732, EC 1.3.1.43). Catalysed by cyclohexadieny/prephenate dehydrogenase: KBK07_13200.

Reaction sequence 10:
1) L-Serine <=> O-Acetyl-L-serine. L-Serine + Acetyl-CoA <=> O-Acetyl-L-serine + CoA (R00586, EC 2.3.1.30). Catalysed by serine O-acetyltransferase: cysE (KBK07_08420).
2) O-Acetyl-L-serine + Hydrogen sulfide <=> L-Cysteine. O-Acetyl-L-serine + Hydrogen sulfide <=> L-Cysteine + Acetate (R00897, EC 2.5.1.47). Catalysed by cysteine synthase: KBK07_06975.

Reaction sequence 11 (genes listed for only part of it):
1) Dimethylallyl diphosphate + Isopentenyl diphosphate <=> Geranyl diphosphate. Dimethylallyl diphosphate + Isopentenyl diphosphate <=> Diphosphate + Geranyl diphosphate (R01658, EC 2.5.1.1). Catalysed by farnesyl diphosphate synthase: KBK07_14795.
2) Geranyl diphosphate + Isopentenyl diphosphate <=> trans,trans-Farnesyl diphosphate. Geranyl diphosphate + Isopentenyl diphosphate <=> Diphosphate + trans,trans-Farnesyl diphosphate (R02003, EC 2.5.1.10). Catalysed by farnesyl diphosphate synthase: KBK07_14795.
3) trans,trans-Farnesyl diphosphate + Isopentenyl diphosphate <=> Geranylgeranyl diphosphate. Reaction R02061. No gene is listed for this step.

Reaction sequence 12 (genes listed for only part of it):
1) 5-Phospho-alpha-D-ribose 1-diphosphate <=> 1-(5-Phospho-D-ribosyl)-ATP. 1-(5-Phospho-D-ribosyl)-ATP + Diphosphate <=> ATP + 5-Phospho-alpha-D-ribose 1-diphosphate (R01071, EC 2.4.2.17). Catalysed by ATP phosphoribosyltransferase: KBK07_02055; ATP phosphoribosyltransferase regulatory subunit: KBK07_02050.
2) 1-(5-Phospho-D-ribosyl)-ATP <=> Phosphoribosyl-AMP. 1-(5-Phospho-D-ribosyl)-ATP + H2O <=> Phosphoribosyl-AMP + Diphosphate (R04035, EC 3.6.1.31). Catalysed by phosphoribosyl-ATP pyrophosphohydrolase: KBK07_04665.
3) Phosphoribosyl-AMP <=> 5-(5-Phospho-D-ribosylaminoformimino)-1-(5-phosphoribosyl)-imidazole-4-carboxamide. Phosphoribosyl-AMP + H2O <=> 5-(5-Phospho-D-ribosylaminoformimino)-1-(5-phosphoribosyl)-imidazole-4-carboxamide (R04037, EC 3.5.4.19). Catalysed by phosphoribosyl-AMP cyclohydrolase: hisI (KBK07_08010).
4) 5-(5-Phospho-D-ribosylaminoformimino)-1-(5-phosphoribosyl)-imidazole-4-carboxamide <=> N-(5'-Phospho-D-1'-ribulosylformimino)-5-amino-1-(5''-phospho-D-ribosyl)-4-imidazolecarboxamide (R04640, EC 5.3.1.16). Catalysed by phosphoribosylformimino-5-aminoimidazole carboxamide ribotide isomerase: hisA (KBK07_04680).
5) N-(5'-Phospho-D-1'-ribulosylformimino)-5-amino-1-(5''-phospho-D-ribosyl)-4-imidazolecarboxamide <=> D-erythro-1-(Imidazol-4-yl)glycerol 3-phosphate. N-(5'-Phospho-D-1'-ribulosylformimino)-5-amino-1-(5''-phospho-D-ribosyl)-4-imidazolecarboxamide + L-Glutamine <=> D-erythro-1-(Imidazol-4-yl)glycerol 3-phosphate + 1-(5'-Phosphoribosyl)-5-amino-4-imidazolecarboxamide + L-Glutamate (R04558, EC 4.3.2.10). Catalysed by imidazole glycerol-phosphate synthase subunit HisF: hisF (KBK07_04670); imidazole glycerol-phosphate synthase subunit HisH: hisH (KBK07_04700).
6) D-erythro-1-(Imidazol-4-yl)glycerol 3-phosphate <=> 3-(Imidazol-4-yl)-2-oxopropyl phosphate. D-erythro-1-(Imidazol-4-yl)glycerol 3-phosphate <=> 3-(Imidazol-4-yl)-2-oxopropyl phosphate + H2O (R03457, EC 4.2.1.19). Catalysed by imidazoleglycerol-phosphate dehydratase: hisB (KBK07_04705).
7) 3-(Imidazol-4-yl)-2-oxopropyl phosphate <=> L-Histidinol phosphate. L-Histidinol phosphate + 2-Oxoglutarate <=> 3-(Imidazol-4-yl)-2-oxopropyl phosphate + L-Glutamate (R03243, EC 2.6.1.9). Catalysed by histidinol-phosphate aminotransferase: KBK07_11305, KBK07_13205.
8) L-Histidinol phosphate <=> L-Histidinol. Reaction R03013. No gene is listed for this step.
9) L-Histidinol <=> L-Histidinal. L-Histidinol + NAD+ <=> L-Histidinal + NADH + H+ (R03012, EC 1.1.1.23). Catalysed by histidinol dehydrogenase: hisD (KBK07_04330).
10) L-Histidinal <=> L-Histidine. L-Histidinal + H2O + NAD+ <=> L-Histidine + NADH + H+ (R01163, EC 1.1.1.23). Catalysed by histidinol dehydrogenase: hisD.

Reaction sequence 13 (genes listed for only part of it):
1) GTP <=> 2,5-Diamino-6-(5-phospho-D-ribosylamino)pyrimidin-4(3H)-one. GTP + 4 H2O <=> Formate + 2,5-Diamino-6-(5-phospho-D-ribosylamino)pyrimidin-4(3H)-one + 2 Orthophosphate (R00425, EC 3.5.4.25). Catalysed by GTP cyclohydrolase II: ribA (KBK07_15730); 3,4-dihydroxy 2-butanone 4-phosphate synthase / GTP cyclohydrolase II: ribB (KBK07_10545).
2) 2,5-Diamino-6-(5-phospho-D-ribosylamino)pyrimidin-4(3H)-one <=> 5-Amino-6-(5'-phosphoribosylamino)uracil. 2,5-Diamino-6-(5-phospho-D-ribosylamino)pyrimidin-4(3H)-one + H2O <=> 5-Amino-6-(5'-phosphoribosylamino)uracil + Ammonia (R03459, EC 3.5.4.26). Catalysed by diaminohydroxyphosphoribosylaminopyrimidine deaminase / 5-amino-6-(5-phosphoribosylamino)uracil reductase: ribD (KBK07_10570).
3) 5-Amino-6-(5'-phosphoribosylamino)uracil <=> 5-Amino-6-(5'-phospho-D-ribitylamino)uracil. 5-Amino-6-(5'-phospho-D-ribitylamino)uracil + NADP+ <=> 5-Amino-6-(5'-phosphoribosylamino)uracil + NADPH + H+ (R03458, EC 1.1.1.193). Catalysed by diaminohydroxyphosphoribosylaminopyrimidine deaminase / 5-amino-6-(5-phosphoribosylamino)uracil reductase: ribD.
4) 5-Amino-6-(5'-phospho-D-ribitylamino)uracil <=> 5-Amino-6-(1-D-ribitylamino)uracil. Reaction R07280. No gene is listed for this step.
5) New starting compound: D-Ribulose 5-phosphate <=> L-3,4-Dihydroxybutan-2-one 4-phosphate. D-Ribulose 5-phosphate <=> L-3,4-Dihydroxybutan-2-one 4-phosphate + Formate (R07281, EC 4.1.99.12). Catalysed by 3,4-dihydroxy 2-butanone 4-phosphate synthase: ribB (KBK07_09980); 3,4-dihydroxy 2-butanone 4-phosphate synthase / GTP cyclohydrolase II: ribB.
6) 5-Amino-6-(1-D-ribitylamino)uracil + L-3,4-Dihydroxybutan-2-one 4-phosphate <=> 6,7-Dimethyl-8-(D-ribityl)lumazine. 5-Amino-6-(1-D-ribitylamino)uracil + L-3,4-Dihydroxybutan-2-one 4-phosphate <=> 6,7-Dimethyl-8-(D-ribityl)lumazine + 2 H2O + Orthophosphate (R04457, EC 2.5.1.78). Catalysed by 6,7-dimethyl-8-ribityllumazine synthase: KBK07_10540.
7) 6,7-Dimethyl-8-(D-ribityl)lumazine <=> Riboflavin. 2 6,7-Dimethyl-8-(D-ribityl)lumazine <=> Riboflavin + 5-Amino-6-(1-D-ribitylamino)uracil (R00066, EC 2.5.1.9). Catalysed by riboflavin synthase: KBK07_10550.
8) Riboflavin <=> FMN. ATP + Riboflavin <=> ADP + FMN (R00549, EC 2.7.1.26). Catalysed by riboflavin kinase / FMN adenylyltransferase: KBK07_01710.
9) FMN <=> FAD. ATP + FMN <=> Diphosphate + FAD (R00161, EC 2.7.7.2). Catalysed by riboflavin kinase / FMN adenylyltransferase: KBK07_01710.

Reaction sequence 14 (genes listed for only part of it):
1) L-Glutamate <=> L-Glutamyl-tRNA(Glu). tRNA(Glu) + L-Glutamate + ATP <=> L-Glutamyl-tRNA(Glu) + Diphosphate + AMP (R05578, EC 6.1.1.17). Catalysed by glutamyl-tRNA synthetase: KBK07_05890, KBK07_11585.
2) L-Glutamyl-tRNA(Glu) <=> (S)-4-Amino-5-oxopentanoate. Reaction R04109. No gene is listed for this step.
3) (S)-4-Amino-5-oxopentanoate <=> 5-Aminolevulinate. Reaction R02272. No gene is listed for this step.
4) 5-Aminolevulinate <=> Porphobilinogen. 2 5-Aminolevulinate <=> Porphobilinogen + 2 H2O (R00036, EC 4.2.1.24). Catalysed by porphobilinogen synthase: hemB (KBK07_07930).
5) Porphobilinogen <=> Hydroxymethylbilane. 4 Porphobilinogen + H2O <=> Hydroxymethylbilane + 4 Ammonia (R00084, EC 2.5.1.61). Catalysed by hydroxymethylbilane synthase: hemC (KBK07_02815).
6) Hydroxymethylbilane <=> Uroporphyrinogen III. Hydroxymethylbilane <=> Uroporphyrinogen III + H2O (R03165, EC 4.2.1.75). Catalysed by uroporphyrinogen-III synthase: KBK07_15375.
7) Uroporphyrinogen III <=> Coproporphyrinogen III. Uroporphyrinogen III <=> Coproporphyrinogen III + 4 CO2 (R03197, EC 4.1.1.37). Catalysed by uroporphyrinogen decarboxylase: KBK07_02810.
8) Coproporphyrinogen III <=> Protoporphyrinogen IX. Coproporphyrinogen III + Oxygen <=> Protoporphyrinogen IX + 2 CO2 + 2 H2O (R03220, EC 1.3.3.3). Catalysed by coproporphyrinogen III oxidase: hemF (KBK07_02795). Alternatively: Coproporphyrinogen III + 2 S-Adenosyl-L-methionine <=> Protoporphyrinogen IX + 2 CO2 + 2 L-Methionine + 2 5'-Deoxyadenosine (R06895, EC 1.3.98.3). Catalysed by oxygen-independent coproporphyrinogen III oxidase: hemN (KBK07_11365).
9) Protoporphyrinogen IX => Protoporphyrin. Protoporphyrinogen IX + 3 Acceptor <=> Protoporphyrin + 3 Reduced acceptor (R12605, EC 1.3.99.-). Catalysed by protoporphyrinogen IX oxidase: hemJ (KBK07_15220).
10) Protoporphyrin <=> Heme. Protoporphyrin + Fe2+ <=> Heme + 2 H+ (R00310, EC 4.98.1.1). Catalysed by protoporphyrin/coproporphyrin ferrochelatase: KBK07_15085.

Reaction sequence 15 (genes listed for only part of it):
1) L-Aspartate <=> 4-Phospho-L-aspartate. ATP + L-Aspartate <=> ADP + 4-Phospho-L-aspartate (R00480, EC 2.7.2.4). Catalysed by aspartate kinase: KBK07_12825.
2) 4-Phospho-L-aspartate <=> L-Aspartate 4-semialdehyde. L-Aspartate 4-semialdehyde + Orthophosphate + NADP+ <=> 4-Phospho-L-aspartate + NADPH + H+ (R02291, EC 1.2.1.11). Catalysed by aspartate-semialdehyde dehydrogenase: KBK07_11875.
3) L-Aspartate 4-semialdehyde <=> (2S,4S)-4-Hydroxy-2,3,4,5-tetrahydrodipicolinate. L-Aspartate 4-semialdehyde + Pyruvate <=> (2S,4S)-4-Hydroxy-2,3,4,5-tetrahydrodipicolinate + H2O (R10147, EC 4.3.3.7). Catalysed by 4-hydroxy-tetrahydrodipicolinate synthase: KBK07_02485, KBK07_18045.
4) (2S,4S)-4-Hydroxy-2,3,4,5-tetrahydrodipicolinate <=> 2,3,4,5-Tetrahydrodipicolinate. 2,3,4,5-Tetrahydrodipicolinate + NAD+ + H2O <=> (2S,4S)-4-Hydroxy-2,3,4,5-tetrahydrodipicolinate + NADH + H+ (R04198, EC 1.17.1.8). Catalysed by 4-hydroxy-tetrahydrodipicolinate reductase: KBK07_00100. Alternatively: 2,3,4,5-Tetrahydrodipicolinate + NADP+ + H2O <=> (2S,4S)-4-Hydroxy-2,3,4,5-tetrahydrodipicolinate + NADPH + H+ (R04199, EC 1.17.1.8). Catalysed by 4-hydroxy-tetrahydrodipicolinate reductase: KBK07_00100.
5) 2,3,4,5-Tetrahydrodipicolinate <=> LL-2,6-Diaminoheptanedioate. Reaction R07613. No gene is listed for this step.
6) LL-2,6-Diaminoheptanedioate <=> meso-2,6-Diaminoheptanedioate (R02735, EC 5.1.1.7). Catalysed by diaminopimelate epimerase: KBK07_13815.
7) meso-2,6-Diaminoheptanedioate <=> L-Lysine. meso-2,6-Diaminoheptanedioate <=> L-Lysine + CO2 (R00451, EC 4.1.1.20). Catalysed by diaminopimelate decarboxylase: lysA (KBK07_02410).

Reaction sequence 16 (genes listed for only part of it):
1) L-Glutamyl-tRNA(Glu) <=> (S)-4-Amino-5-oxopentanoate. Reaction R04109. No gene is listed for this step.
2) (S)-4-Amino-5-oxopentanoate <=> 5-Aminolevulinate. Reaction R02272. No gene is listed for this step.
3) 5-Aminolevulinate <=> Porphobilinogen. Reaction R00036 (hemB), as in step 4 of reaction sequence 14.
4) Porphobilinogen <=> Hydroxymethylbilane. Reaction R00084 (hemC), as in step 5 of reaction sequence 14.
5) Hydroxymethylbilane <=> Uroporphyrinogen III. Reaction R03165 (KBK07_15375), as in step 6 of reaction sequence 14.
6) Uroporphyrinogen III <=> Precorrin 2. 2 S-Adenosyl-L-methionine + Uroporphyrinogen III <=> 2 S-Adenosyl-L-homocysteine + Precorrin 2 (R03194, EC 2.1.1.107). Catalysed by uroporphyrin-III C-methyltransferase / precorrin-2 dehydrogenase / sirohydrochlorin ferrochelatase: cobA (KBK07_05260), cobA (KBK07_05500); uroporphyrin-III C-methyltransferase: cobA (KBK07_06540).
7) Precorrin 2 <=> Sirohydrochlorin. Precorrin 2 + NAD+ <=> Sirohydrochlorin + NADH + H+ (R03947, EC 1.3.1.76). Catalysed by uroporphyrin-III C-methyltransferase / precorrin-2 dehydrogenase / sirohydrochlorin ferrochelatase: cobA.
8) Sirohydrochlorin <=> Siroheme. Siroheme + 2 H+ <=> Fe2+ + Sirohydrochlorin (R02864, EC 4.99.1.4). Catalysed by uroporphyrin-III C-methyltransferase / precorrin-2 dehydrogenase / sirohydrochlorin ferrochelatase: cobA.

Reaction sequence 17 (genes listed for only part of it):
1) Acetyl-CoA + Oxaloacetate <=> Citrate. Citrate + CoA <=> Acetyl-CoA + H2O + Oxaloacetate (R00351, EC 2.3.3.1). Catalysed by citrate synthase: KBK07_05885.
2) Citrate <=> cis-Aconitate. Citrate <=> cis-Aconitate + H2O (R01325, EC 4.2.1.3). Catalysed by aconitate hydratase A / 2-methylisocitrate dehydratase: acnA (KBK07_08670).
3) cis-Aconitate <=> Isocitrate. Isocitrate <=> cis-Aconitate + H2O (R01900, EC 4.2.1.3). Catalysed by aconitate hydratase A / 2-methylisocitrate dehydratase: acnA.
4) Isocitrate <=> Glyoxylate. Reaction R00479. No gene is listed for this step.
5) Acetyl-CoA + Glyoxylate <=> (S)-Malate. (S)-Malate + CoA <=> Acetyl-CoA + H2O + Glyoxylate (R00472, EC 2.3.3.9). Catalysed by malate synthase: KBK07_04970.
6) (S)-Malate <=> Oxaloacetate. (S)-Malate + NAD+ <=> Oxaloacetate + NADH + H+ (R00342, EC 1.1.1.37). Catalysed by malate dehydrogenase: mdh (KBK07_01395).

Reaction sequence 18 (genes listed for only part of it):
1) Chorismate <=> 4-Hydroxybenzoate. Reaction R01302. No gene is listed for this step.
2) 4-Hydroxybenzoate + all-trans-Polyprenyl diphosphate <=> 4-Hydroxy-3-polyprenylbenzoate. all-trans-Polyprenyl diphosphate + 4-Hydroxybenzoate <=> 4-Hydroxy-3-polyprenylbenzoate + Diphosphate (R05000, EC 2.5.1.39). Catalysed by 4-hydroxybenzoate polyprenyltransferase: KBK07_11655.
3) 4-Hydroxy-3-polyprenylbenzoate <=> 2-Polyprenylphenol. Reaction R04985. No gene is listed for this step.
4) 2-Polyprenylphenol <=> 2-Polyprenyl-6-hydroxyphenol. Reaction R08768. No gene is listed for this step.
5) 2-Polyprenyl-6-hydroxyphenol <=> 2-Polyprenyl-6-methoxyphenol. 2-Polyprenyl-6-hydroxyphenol + S-Adenosyl-L-methionine <=> 2-Polyprenyl-6-methoxyphenol + S-Adenosyl-L-homocysteine (R08769, EC 2.1.1.222). Catalysed by 2-polyprenyl-6-hydroxyphenyl methylase / 3-demethylubiquinone-9 3-methyltransferase: ubiG (KBK07_07155), ubiG (KBK07_15055).
6) 2-Polyprenyl-6-methoxyphenol <=> 2-Methoxy-6-all-trans-polyprenyl-1,4-benzoquinol. 2-Polyprenyl-6-methoxyphenol + Oxygen <=> 2-Methoxy-6-all-trans-polyprenyl-1,4-benzoquinol + H2O (R12658, EC 1.14.13.-). Catalysed by 2-octaprenyl-6-methoxyphenol hydroxylase: KBK07_10160, KBK07_15555.
7) 2-Methoxy-6-all-trans-polyprenyl-1,4-benzoquinol <=> 5-Methoxy-2-methyl-3-(all-trans-polyprenyl)benzene-1,4-diol. S-Adenosyl-L-methionine + 2-Methoxy-6-all-trans-polyprenyl-1,4-benzoquinol <=> S-Adenosyl-L-homocysteine + 5-Methoxy-2-methyl-3-(all-trans-polyprenyl)benzene-1,4-diol (R09737, EC 2.1.1.201). Catalysed by demethylmenaquinone methyltransferase / 2-methoxy-6-polyprenyl-1,4-benzoquinol methylase: ubiE (KBK07_15905).
8) 5-Methoxy-2-methyl-3-(all-trans-polyprenyl)benzene-1,4-diol <=> 3-Demethylubiquinol. Reaction R12067. No gene is listed for this step.
9) 3-Demethylubiquinol <=> Ubiquinol. S-Adenosyl-L-methionine + 3-Demethylubiquinol <=> S-Adenosyl-L-homocysteine + Ubiquinol (R12657, EC 2.1.1.64). Catalysed by 2-polyprenyl-6-hydroxyphenyl methylase / 3-demethylubiquinone-9 3-methyltransferase: ubiG.

Reaction sequence 19 (genes listed for only part of it):
1) L-Aspartate <=> 4-Phospho-L-aspartate. Reaction R00480 (KBK07_12825), as in step 1 of reaction sequence 15.
2) 4-Phospho-L-aspartate <=> L-Aspartate 4-semialdehyde. Reaction R02291 (KBK07_11875), as in step 2 of reaction sequence 15.
3) L-Aspartate 4-semialdehyde <=> L-Homoserine. L-Homoserine + NAD+ <=> L-Aspartate 4-semialdehyde + NADH + H+ (R01773, EC 1.1.1.3). Catalysed by homoserine dehydrogenase: KBK07_04510. Alternatively: L-Homoserine + NADP+ <=> L-Aspartate 4-semialdehyde + NADPH + H+ (R01775, EC 1.1.1.3). Catalysed by homoserine dehydrogenase: KBK07_04510.
4) L-Homoserine <=> O-Phospho-L-homoserine. Reaction R01771. No gene is listed for this step.
5) O-Phospho-L-homoserine <=> L-Threonine. O-Phospho-L-homoserine + H2O <=> L-Threonine + Orthophosphate (R01466, EC 4.2.3.1). Catalysed by threonine synthase: KBK07_12905.

Reaction sequence 20 (genes listed for only part of it):
1) Ammonia <=> L-Glutamine. ATP + L-Glutamate + Ammonia <=> ADP + Orthophosphate + L-Glutamine (R00253, EC 6.3.1.2). Catalysed by glutamine synthetase: KBK07_03845, glnA (KBK07_08620), KBK07_18575.
2) L-Glutamine <=> Carbamoyl phosphate. 2 ATP + L-Glutamine + HCO3- + H2O <=> 2 ADP + Orthophosphate + L-Glutamate + Carbamoyl phosphate (R00575, EC 6.3.5.5). Catalysed by carbamoyl-phosphate synthase large subunit: carB (KBK07_11085); carbamoyl-phosphate synthase small subunit: carA (KBK07_10145).
3) Carbamoyl phosphate <=> L-Citrulline. Carbamoyl phosphate + L-Ornithine <=> Orthophosphate + L-Citrulline (R01398, EC 2.1.3.3). Catalysed by ornithine carbamoyltransferase: argF (KBK07_10970), argF (KBK07_18930).
4) L-Citrulline <=> N-(L-Arginino)succinate. ATP + L-Citrulline + L-Aspartate <=> AMP + Diphosphate + N-(L-Arginino)succinate (R01954, EC 6.3.4.5). Catalysed by argininosuccinate synthase: KBK07_15140.
5) N-(L-Arginino)succinate <=> L-Arginine. N-(L-Arginino)succinate <=> Fumarate + L-Arginine (R01086, EC 4.3.2.1). Catalysed by argininosuccinate lyase: argH (KBK07_02395), argH (KBK07_18880).
6) L-Arginine <=> CO2 + Ammonia. Reaction R13308. No gene is listed for this step.

Reaction sequence 21 (genes listed for only part of it):
1) L-Valine <=> 3-Methyl-2-oxobutanoic acid. Reaction R01214 (KBK07_01565, KBK07_14825), as in step 5 of reaction sequence 1.
2) 3-Methyl-2-oxobutanoic acid <=> 2-Dehydropantoate. 5,10-Methylenetetrahydrofolate + 3-Methyl-2-oxobutanoic acid + H2O <=> Tetrahydrofolate + 2-Dehydropantoate (R01226, EC 2.1.2.11). Catalysed by 3-methyl-2-oxobutanoate hydroxymethyltransferase: panB (KBK07_01935).
3) 2-Dehydropantoate <=> (R)-Pantoate. Reaction R02472. No gene is listed for this step.
4) New starting compound: L-Aspartate <=> beta-Alanine. L-Aspartate <=> beta-Alanine + CO2 (R00489, EC 4.1.1.15). Catalysed by glutamate decarboxylase: KBK07_05445.
5) (R)-Pantoate + beta-Alanine <=> Pantothenate. ATP + (R)-Pantoate + beta-Alanine <=> AMP + Diphosphate + Pantothenate (R02473, EC 6.3.2.1). Catalysed by pantoate--beta-alanine ligase: KBK07_01940.

Further reactions:
  Acetyl-CoA <=> Acetoacetyl-CoA. 2 Acetyl-CoA <=> CoA + Acetoacetyl-CoA (R00238, EC 2.3.1.9). Catalysed by acetyl-CoA C-acetyltransferase: KBK07_09510, KBK07_10655, KBK07_12195, KBK07_13310, KBK07_13415, KBK07_14715, KBK07_17840.
  (S)-3-Hydroxy-3-methylglutaryl-CoA <=> (R)-Mevalonate. (R)-Mevalonate + CoA + 2 NADP+ <=> (S)-3-Hydroxy-3-methylglutaryl-CoA + 2 NADPH + 2 H+ (R02082, EC 1.1.1.34). Catalysed by hydroxymethylglutaryl-CoA reductase (NADPH): KBK07_02995.
  (5S,6S)-6-Amino-5-hydroxycyclohexa-1,3-diene-1-carboxylate <=> (1R,6S)-6-Amino-5-oxocyclohex-2-ene-1-carboxylate (R09707, EC 5.3.3.17). Catalysed by trans-2,3-dihydro-3-hydroxyanthranilate isomerase: KBK07_06480.
  2-Phosphoglycolate <=> Glycolate. 2-Phosphoglycolate + H2O <=> Glycolate + Orthophosphate (R01334, EC 3.1.3.18). Catalysed by phosphoglycolate phosphatase: KBK07_01065, KBK07_09060, KBK07_11140.
  Glycolate + Oxygen <=> Glyoxylate + Hydrogen peroxide (R00475, EC 1.1.3.15). Catalysed by glycolate dehydrogenase FAD-linked subunit: KBK07_14135; glycolate dehydrogenase FAD-binding subunit: KBK07_14140; glycolate dehydrogenase iron-sulfur subunit: glcF (KBK07_14145).
  Hydrogen peroxide <=> Oxygen. 2 Hydrogen peroxide <=> Oxygen + 2 H2O (R00009, EC 1.11.1.6). Catalysed by catalase: KBK07_18565.
  Glyoxylate + L-Glutamate <=> 2-Oxoglutarate + Glycine. Glycine + 2-Oxoglutarate <=> Glyoxylate + L-Glutamate (R00372, EC 2.6.1.44). Catalysed by alanine-glyoxylate transaminase / serine-glyoxylate transaminase / serine-pyruvate transaminase: KBK07_11315.
  Glycine <=> L-Serine. 5,10-Methylenetetrahydrofolate + Glycine + H2O <=> Tetrahydrofolate + L-Serine (R00945, EC 2.1.2.1). Catalysed by glycine hydroxymethyltransferase: KBK07_10755.
  L-Serine + Glyoxylate <=> Hydroxypyruvate + Glycine (R00588, EC 2.6.1.45). Catalysed by alanine-glyoxylate transaminase / serine-glyoxylate transaminase / serine-pyruvate transaminase: KBK07_11315.
  Hydroxypyruvate <=> D-Glycerate. D-Glycerate + NAD+ <=> Hydroxypyruvate + NADH + H+ (R01388, EC 1.1.1.26, 1.1.1.81). Catalysed by glyoxylate reductase: KBK07_01920; glyoxylate/hydroxypyruvate reductase: KBK07_02310.
  Hydroxypyruvate <=> D-Glycerate. D-Glycerate + NADP+ <=> Hydroxypyruvate + NADPH + H+ (R01392, EC 1.1.1.79, 1.1.1.81). Catalysed by glyoxylate/hydroxypyruvate reductase: KBK07_02310.
  Glycine <=> Ammonia. Glycine + Tetrahydrofolate + NAD+ <=> 5,10-Methylenetetrahydrofolate + Ammonia + CO2 + NADH + H+ (R01221, EC 1.4.1.27). Catalysed by dihydrolipoyl dehydrogenase: lpdA (KBK07_01360), lpdA (KBK07_05700); glycine cleavage system H protein: gcvH (KBK07_13315).
  Demethylmenaquinol <=> Menaquinol. Demethylmenaquinol + S-Adenosyl-L-methionine <=> Menaquinol + S-Adenosyl-L-homocysteine (R09736, EC 2.1.1.163). Catalysed by demethylmenaquinone methyltransferase / 2-methoxy-6-polyprenyl-1,4-benzoquinol methylase: ubiE.
  D-Fructose 6-phosphate <=> D-Mannose 6-phosphate. D-Mannose 6-phosphate <=> D-Fructose 6-phosphate (R00772, EC 5.3.1.8). Catalysed by mannose-1-phosphate guanylyltransferase / mannose-6-phosphate isomerase: KBK07_16160, KBK07_17240.
  D-Mannose 6-phosphate <=> D-Mannose 1-phosphate (R01818, EC 5.4.2.8). Catalysed by phosphomannomutase: KBK07_16505.
  D-Mannose 1-phosphate <=> GDP-mannose. GTP + D-Mannose 1-phosphate <=> Diphosphate + GDP-mannose (R00885, EC 2.7.7.13). Catalysed by mannose-1-phosphate guanylyltransferase / mannose-6-phosphate isomerase: KBK07_16160, KBK07_17240.
  L-Galactose <=> L-Galactono-1,4-lactone. L-Galactose + NAD+ <=> L-Galactono-1,4-lactone + NADH + H+ (R07675, EC 1.1.1.122). Catalysed by D-threo-aldose 1-dehydrogenase: KBK07_13495.
  Glycine <=> 5-Aminolevulinate. Succinyl-CoA + Glycine <=> 5-Aminolevulinate + CoA + CO2 (R00830, EC 2.3.1.37). Catalysed by 5-aminolevulinate synthase: hemA (KBK07_05605).
  Anthraniloyl-CoA <=> 2-Methylquinolin-4-ol. Anthraniloyl-CoA + 2 Malonyl-CoA <=> 2-Methylquinolin-4-ol + 3 CO2 + 3 CoA (R12049, EC 2.3.1.-). Catalysed by acyl carrier protein: KBK07_06620, KBK07_08515.
  Indoleglycerol phosphate <=> Indole. Indoleglycerol phosphate <=> Indole + D-Glyceraldehyde 3-phosphate (R02340, EC 4.2.1.20). Catalysed by tryptophan synthase alpha chain: trpA; tryptophan synthase beta chain: trpB.
  L-Methionine <=> S-Adenosyl-L-methionine. Orthophosphate + Diphosphate + S-Adenosyl-L-methionine <=> ATP + L-Methionine + H2O (R00177, EC 2.5.1.6). Catalysed by S-adenosylmethionine synthetase: metK (KBK07_03280).
  L-Arogenate <=> L-Phenylalanine. L-Arogenate <=> L-Phenylalanine + H2O + CO2 (R00691, EC 4.2.1.51). Catalysed by prephenate dehydratase: KBK07_02720.
  L-Glutamate + L-Cysteine => gamma-L-Glutamyl-L-cysteine. ATP + L-Glutamate + L-Cysteine <=> ADP + Orthophosphate + gamma-L-Glutamyl-L-cysteine (R00894, EC 6.3.2.2). Catalysed by glutamate---cysteine ligase: KBK07_11640.
  trans,trans-Farnesyl diphosphate <=> di-trans,poly-cis-Undecaprenyl diphosphate. trans,trans-Farnesyl diphosphate + 8 Isopentenyl diphosphate <=> di-trans,poly-cis-Undecaprenyl diphosphate + 8 Diphosphate (R06447, EC 2.5.1.31). Catalysed by undecaprenyl diphosphate synthase: uppS (KBK07_06720).
  trans,trans-Farnesyl diphosphate <=> all-trans-Octaprenyl diphosphate. trans,trans-Farnesyl diphosphate + 5 Isopentenyl diphosphate <=> all-trans-Octaprenyl diphosphate + 5 Diphosphate (R09248, EC 2.5.1.90). Catalysed by octaprenyl-diphosphate synthase: KBK07_12165.
  Acyl-carrier protein + Malonyl-CoA <=> Malonyl-[acyl-carrier protein]. Malonyl-CoA + Acyl-carrier protein <=> CoA + Malonyl-[acyl-carrier protein] (R01626, EC 2.3.1.39). Catalysed by [acyl-carrier-protein] S-malonyltransferase: fabD (KBK07_08525).

The pathway described above: Biosynthesis of secondary metabolites - Loktanella salsilacus
KEGG pathway lsal01110
Class: Pathway map
